One subsystem of Path2Models BMID000000141774, a genome-scale metabolic model of Polaromonas sp. (strain JS666 / ATCC BAA-500): 35 reactions and 64 genes.
The model assigns no subsystems; reactions are grouped by the KEGG pathway of their KEGG reaction, so a group may be only a fragment of its pathway. Arrows are two-way because the pipeline did not curate directions.

1. Butanoyl-CoA:oxygen 2-oxidoreductase, EC 1.3.3.6, 1.3.8.1, 1.3.8.7, 1.3.99.-, 1.3.99.2, 1.3.99.3
   H(+) + crotonoyl-CoA(4-) + FADH2 ⇌ H(+) + butanoyl-CoA + FAD  (intracellular)
   Genes: Bpro_2570 or Bpro_0583 or Bpro_0590 or Bpro_2961 or Bpro_3014 or Bpro_5265 or Bpro_5275 or Bpro_5284

2. butanoyl-CoA:acetyl-CoA C-butanoyltransferase, EC 2.3.1.155, 2.3.1.16, 2.3.1.9
   CoA + 3-oxohexanoyl-CoA ⇌ acetyl-CoA(4-) + butanoyl-CoA  (intracellular)
   Genes: Bpro_1231 or Bpro_1577 or Bpro_2140 or Bpro_2572 or Bpro_3015 or Bpro_3113 or Bpro_4187 or Bpro_3953

3. Hexanoyl-CoA:acetyl-CoA C-acyltransferase, EC 2.3.1.155, 2.3.1.16, 2.3.1.9
   CoA + 3-oxooctanoyl-CoA ⇌ acetyl-CoA(4-) + hexanoyl-CoA  (intracellular)
   Genes: Bpro_3953

4. Octanoyl-CoA:acetyl-CoA C-acyltransferase, EC 2.3.1.155, 2.3.1.16, 2.3.1.9
   CoA + 3-oxodecanoyl-CoA ⇌ acetyl-CoA(4-) + octanoyl-CoA(4-)  (intracellular)
   Genes: Bpro_3953

5. Decanoyl-CoA:acetyl-CoA C-acyltransferase, EC 2.3.1.155, 2.3.1.16, 2.3.1.9
   CoA + 3-oxolauroyl-CoA ⇌ acetyl-CoA(4-) + decanoyl-CoA  (intracellular)
   Genes: Bpro_3953

6. Lauroyl-CoA:acetyl-CoA C-acyltransferase, EC 2.3.1.155, 2.3.1.16, 2.3.1.9
   CoA + 3-oxotetradecanoyl-CoA ⇌ acetyl-CoA(4-) + lauroyl-CoA(4-)  (intracellular)
   Genes: Bpro_3953

7. myristoyl-CoA:acetylCoA C-myristoyltransferase, EC 2.3.1.155, 2.3.1.16, 2.3.1.9
   CoA + 3-oxopalmitoyl-CoA(4-) ⇌ acetyl-CoA(4-) + myristoyl-CoA(4-)  (intracellular)
   Genes: Bpro_3953

8. Acetyl-CoA:acetyl-CoA C-acetyltransferase, EC 2.3.1.16, 2.3.1.9
   CoA + acetoacetyl-CoA(4-) ⇌ 2 acetyl-CoA(4-)  (intracellular)
   Genes: Bpro_1231 or Bpro_1577 or Bpro_2140 or Bpro_2572 or Bpro_3015 or Bpro_3113 or Bpro_4187

9. Tetradecanoyl-CoA:(acceptor) 2,3-oxidoreductase, EC 1.3.3.6, 1.3.8.7, 1.3.8.8, 1.3.8.9, 1.3.99.-, 1.3.99.13, 1.3.99.3
   H(+) + myristoyl-CoA(4-) + FAD ⇌ H(+) + FADH2 + trans-tetradec-2-enoyl-CoA  (intracellular)
   Genes: Bpro_0583 or Bpro_0590 or Bpro_2961 or Bpro_3014 or Bpro_5265 or Bpro_5275 or Bpro_5284

10. (S)-3-Hydroxytetradecanoyl-CoA hydro-lyase, EC 4.2.1.17, 4.2.1.74
   H2O + trans-tetradec-2-enoyl-CoA ⇌ (S)-3-hydroxytetradecanoyl-CoA  (intracellular)
   Genes: Bpro_1122 or Bpro_1633 or Bpro_3016

11. (S)-3-Hydroxytetradecanoyl-CoA:NAD+ oxidoreductase, EC 1.1.1.211, 1.1.1.35
   H(+) + NADH(2-) + 3-oxotetradecanoyl-CoA ⇌ (S)-3-hydroxytetradecanoyl-CoA + NAD(+)  (intracellular)
   Genes: Bpro_2573 or Bpro_3016 or Bpro_3956

12. (S)-3-Hydroxybutanoyl-CoA:NAD+ oxidoreductase, EC 1.1.1.157, 1.1.1.211, 1.1.1.35
   H(+) + NADH(2-) + acetoacetyl-CoA(4-) ⇌ (S)-3-hydroxybutanoyl-CoA(4-) + NAD(+)  (intracellular)
   Genes: Bpro_2573 or Bpro_3016 or Bpro_3956 or Bpro_1632 or Bpro_2957

13. (S)-3-Hydroxybutanoyl-CoA hydro-lyase, EC 4.2.1.-, 4.2.1.116, 4.2.1.17, 4.2.1.55
   H2O + crotonoyl-CoA(4-) ⇌ (S)-3-hydroxybutanoyl-CoA(4-)  (intracellular)
   Genes: Bpro_1122 or Bpro_1633 or Bpro_3016

14. (S)-3-Hydroxybutanoyl-CoA 3-epimerase, EC 5.1.2.3
   (R)-3-hydroxybutanoyl-CoA(4-) ⇌ (S)-3-hydroxybutanoyl-CoA(4-)  (intracellular)
   Genes: Bpro_3016

15. (S)-hydroxyhexanoyl-CoA:NAD+ oxidoreductase, EC 1.1.1.211, 1.1.1.35
   H(+) + NADH(2-) + 3-oxohexanoyl-CoA ⇌ (S)-3-hydroxyhexanoyl-CoA + NAD(+)  (intracellular)
   Genes: Bpro_2573 or Bpro_3016 or Bpro_3956

16. (S)-Hydroxyhexanoyl-CoA hydro-lyase, EC 4.2.1.-, 4.2.1.17, 4.2.1.74
   H2O + trans-hex-2-enoyl-CoA ⇌ (S)-3-hydroxyhexanoyl-CoA  (intracellular)
   Genes: Bpro_1122 or Bpro_1633 or Bpro_3016

17. (S)-hydroxyoctanoyl-CoA:NAD+ oxidoreductase, EC 1.1.1.211, 1.1.1.35
   H(+) + NADH(2-) + 3-oxooctanoyl-CoA ⇌ (S)-3-hydroxyoctanoyl-CoA + NAD(+)  (intracellular)
   Genes: Bpro_2573 or Bpro_3016 or Bpro_3956

18. (S)-Hydroxyoctanoyl-CoA hydro-lyase, EC 4.2.1.17, 4.2.1.74
   H2O + trans-oct-2-enoyl-CoA ⇌ (S)-3-hydroxyoctanoyl-CoA  (intracellular)
   Genes: Bpro_1122 or Bpro_1633 or Bpro_3016

19. (S)-hydroxydecanoyl-CoA:NAD+ oxidoreductase, EC 1.1.1.211, 1.1.1.35
   H(+) + NADH(2-) + 3-oxodecanoyl-CoA ⇌ (S)-3-hydroxydecanoyl-CoA + NAD(+)  (intracellular)
   Genes: Bpro_2573 or Bpro_3016 or Bpro_3956

20. (S)-Hydroxydecanoyl-CoA hydro-lyase, EC 4.2.1.17, 4.2.1.74
   H2O + trans-dec-2-enoyl-CoA ⇌ (S)-3-hydroxydecanoyl-CoA  (intracellular)
   Genes: Bpro_1122 or Bpro_1633 or Bpro_3016

21. rubredoxin:NAD+ oxidoreductase, EC 1.18.1.1, 1.18.1.3, 1.18.1.4
   H(+) + 2 a reduced rubredoxin + NAD(+) ⇌ NADH(2-) + 2 an oxidized rubredoxin  (intracellular)
   Genes: Bpro_4857 or Bpro_5151 or Bpro_5300

22. (S)-3-hydroxydodecanoyl-CoA:NAD+ oxidoreductase, EC 1.1.1.211, 1.1.1.35
   H(+) + NADH(2-) + 3-oxolauroyl-CoA ⇌ (S)-3-hydroxylauroyl-CoA + NAD(+)  (intracellular)
   Genes: Bpro_2573 or Bpro_3016 or Bpro_3956

23. (S)-3-Hydroxydodecanoyl-CoA hydro-lyase, EC 4.2.1.17, 4.2.1.74
   H2O + trans-dodec-2-enoyl-CoA(4-) ⇌ (S)-3-hydroxylauroyl-CoA  (intracellular)
   Genes: Bpro_1122 or Bpro_1633 or Bpro_3016

24. primary_alcohol:NAD+ oxidoreductase, EC 1.1.1.1, 1.1.1.71
   H(+) + NADH(2-) + aldehyde ⇌ NAD(+) + a primary alcohol  (intracellular)
   Genes: Bpro_1201 or Bpro_3129 or Bpro_5563 or MetaCyc_GHI4_823_MONOMER or MetaCyc_GHI4_826_MONOMER or MetaCyc_GHI4_1081_MONOMER or MetaCyc_GHI4_2856_MONOMER or MetaCyc_GHI4_3286_MONOMER or MetaCyc_GHI4_3355_MONOMER or MetaCyc_GHI4_3743_MONOMER or MetaCyc_GHI4_3783_MONOMER or MetaCyc_GHI4_3850_MONOMER or MetaCyc_GHI4_3980_MONOMER or MetaCyc_GHI4_4572_MONOMER or MetaCyc_GHI4_314_MONOMER

25. Aldehyde:NAD+ oxidoreductase, EC 1.2.1.3, 1.2.1.5
   H2O + aldehyde + NAD(+) ⇌ 2 H(+) + NADH(2-) + fatty acid anion  (intracellular)
   Genes: Bpro_2290 or Bpro_2844 or Bpro_3221 or Bpro_3422 or Bpro_3952 or Bpro_4570 or Bpro_5303 or MetaCyc_GHI4_2346_MONOMER or MetaCyc_GHI4_3019_MONOMER or MetaCyc_GHI4_3565_MONOMER or MetaCyc_GHI4_3942_MONOMER or MetaCyc_GHI4_4142_MONOMER or MetaCyc_GHI4_4670_MONOMER or MetaCyc_GHI4_5409_MONOMER or MetaCyc_GHI4_5420_MONOMER or MetaCyc_GHI4_547_MONOMER or MetaCyc_GHI4_54_MONOMER or MetaCyc_GHI4_3011_MONOMER or MetaCyc_GHI4_5288_MONOMER

26. (S)-3-Hydroxyhexadecanoyl-CoA:NAD+ oxidoreductase, EC 1.1.1.211, 1.1.1.35
   H(+) + NADH(2-) + 3-oxopalmitoyl-CoA(4-) ⇌ NAD(+) + (S)-3-hydroxypalmitoyl-CoA  (intracellular)
   Genes: Bpro_2573 or Bpro_3016 or Bpro_3956

27. (S)-3-Hydroxyhexadecanoyl-CoA hydro-lyase, EC 4.2.1.17, 4.2.1.74
   H2O + (E)-hexadec-2-enoyl-CoA ⇌ (S)-3-hydroxypalmitoyl-CoA  (intracellular)
   Genes: Bpro_1122 or Bpro_1633 or Bpro_3016

28. Lauroyl-CoA:(acceptor) 2,3-oxidoreductase, EC 1.3.3.6, 1.3.8.7, 1.3.8.8, 1.3.99.-, 1.3.99.13, 1.3.99.3
   H(+) + lauroyl-CoA(4-) + FAD ⇌ H(+) + FADH2 + trans-dodec-2-enoyl-CoA(4-)  (intracellular)
   Genes: Bpro_0583 or Bpro_0590 or Bpro_2961 or Bpro_3014 or Bpro_5265 or Bpro_5275 or Bpro_5284

29. Decanoyl-CoA:(acceptor) 2,3-oxidoreductase, EC 1.3.3.6, 1.3.8.7, 1.3.8.8, 1.3.99.-, 1.3.99.13, 1.3.99.3
   H(+) + FADH2 + trans-dec-2-enoyl-CoA ⇌ H(+) + decanoyl-CoA + FAD  (intracellular)
   Genes: Bpro_0583 or Bpro_0590 or Bpro_2961 or Bpro_3014 or Bpro_5265 or Bpro_5275 or Bpro_5284

30. Octanoyl-CoA:oxygen 2-oxidoreductase, EC 1.3.3.6, 1.3.8.7, 1.3.8.8, 1.3.99.-, 1.3.99.13, 1.3.99.3
   H(+) + octanoyl-CoA(4-) + FAD ⇌ H(+) + FADH2 + trans-oct-2-enoyl-CoA  (intracellular)
   Genes: Bpro_0583 or Bpro_0590 or Bpro_2961 or Bpro_3014 or Bpro_5265 or Bpro_5275 or Bpro_5284

31. Hexanoyl-CoA:(acceptor) 2,3-oxidoreductase, EC 1.3.3.6, 1.3.8.1, 1.3.8.7, 1.3.8.8, 1.3.99.-, 1.3.99.13, 1.3.99.2, 1.3.99.3
   H(+) + FADH2 + trans-hex-2-enoyl-CoA ⇌ H(+) + hexanoyl-CoA + FAD  (intracellular)
   Genes: Bpro_2570 or Bpro_0583 or Bpro_0590 or Bpro_2961 or Bpro_3014 or Bpro_5265 or Bpro_5275 or Bpro_5284

32. cis,cis-3,6-Dodecadienoyl-CoA delta3-cis-delta2-trans-isomerase, EC 5.3.3.8
   trans,cis-Lauro-2,6-dienoyl-CoA ⇌ cis,cis-3,6-Dodecadienoyl-CoA  (intracellular)
   Genes: Bpro_3016

33. Glutaryl-CoA:(acceptor) 2,3-oxidoreductase (decarboxylating), EC 1.3.8.6, 1.3.99.7
   H(+) + CO(2) + crotonoyl-CoA(4-) + FADH2 ⇌ 2 H(+) + glutaryl-CoA(5-) + FAD  (intracellular)
   Genes: Bpro_1671

34. Palmitoyl-CoA:oxygen 2-oxidoreductase, EC 1.3.3.6, 1.3.8.7, 1.3.8.8, 1.3.8.9, 1.3.99.-, 1.3.99.13, 1.3.99.3
   H(+) + palmitoyl-CoA + FAD ⇌ H(+) + FADH2 + (E)-hexadec-2-enoyl-CoA  (intracellular)
   Genes: Bpro_0583 or Bpro_0590 or Bpro_2961 or Bpro_3014 or Bpro_5265 or Bpro_5275 or Bpro_5284

35. Palmitate:CoA ligase (AMP-forming), EC 6.2.1.12, 6.2.1.3
   diphosphate(3-) + AMP + palmitoyl-CoA ⇌ palmitate + CoA + ATP  (intracellular)
   Genes: Bpro_0604 or Bpro_3837 or Bpro_4543

Subsystem: Fatty acid degradation